KBase model GCF_001025155.1: Oxidative Phosphorylation
Organism: Bifidobacterium angulatum DSM 20098 = JCM 7096
4 reactions and 7 genes.
The model file names no subsystems; reactions are grouped by the subsystem or pathway that their identifiers have in BiGG, VMH, KEGG or MetaCyc, so a group may be only a fragment of its pathway.

reaction | equation | compartment | EC | gene rule | PMID
rxn10126_c0: succinate dehyrdogenase | FADH2 + Ubiquinone-8 → FAD + H+ + Ubiquinol-8 | cytosol | - | BBAG_RS04880 and BBAG_RS04885 | -
rxn10125_c0: NAD(P) transhydrogenase | NADH [cytosol] + NADP [cytosol] + 2 H+ [extracellular space] ⇌ NAD [cytosol] + NADPH [cytosol] + 2 H+ [cytosol] | several | 1.6.1.1 | BBAG_RS03870 and BBAG_RS03875 and BBAG_RS03880 | -
rxn08792_c0: lactate oxidation | L-Lactate + Ubiquinone-8 → Pyruvate + Ubiquinol-8 | cytosol | 1.1.2.3 | BBAG_RS03785 and BBAG_RS05805 | -
rxn08793_c0: L-Lactate dehydrogenase (menaquinone) | L-Lactate + Menaquinone 8 → Pyruvate + Menaquinol 8 | cytosol | 1.1.2.3 | BBAG_RS03785 and BBAG_RS05805 | -